pyruvate fermentation to hexanol (engineered) in an organism that the file does not name
Subsystem of halo_metacycmodel_100 (Halo-GEM), a genome-scale metabolic model of an organism that the file does not name. It holds 5 reactions and 5 genes.

1. acetyl-CoA C-acetyltransferase;acetoacetyl-CoA thiolase;acetyl-CoA acetyltransferase;acetoacetyl-CoA beta-ketothiolase, EC 2.3.1.9
   2 acetyl-CoA <-> acetoacetyl-CoA + CoA  (system)
   Genes: TD01GL000367 or TD01GL001300 or TD01GL001318

2. (S)-3-hydroxybutyryl-CoA dehydrogenase;hydroxybutyryl-coA dehydrogenase;(S)-3-hydroxybutanoyl-CoA dehydrogeanse, EC 1.1.1.35
   NAD+ + (S)-3-hydroxybutanoyl-CoA <-> acetoacetyl-CoA + NADH + H+  (system)
   Genes: TD01GL000991

3. 3-hydroxyhexanoyl-CoA dehydratase, EC 4.2.1.17
   (S)-3-hydroxyhexanoyl-CoA -> trans-hex-2-enoyl-CoA + H2O  (system)
   Genes: TD01GL000992
   Evidence: PMID 21707101

4. 3-oxohexanoyl-CoA thiolase, EC 2.3.1.16
   acetyl-CoA + butanoyl-CoA <-> CoA + 3-oxohexanoyl-CoA  (system)
   Genes: TD01GL001318
   Evidence: PMID 21707101

5. crotonyl-CoA hydratase;(S)-3-hydroxybutanoyl-CoA hydratase;crotonase;(S)-3-hydroxybutanoyl-CoA hydro-lyase (crotonoyl-CoA-forming);3-hydroxybutyryl-CoA dehydratase, EC 4.2.1.150
   (S)-3-hydroxybutanoyl-CoA <-> crotonyl-CoA + H2O  (system)
   Genes: TD01GL000992